GCF_964251365.1 (pascalaldo/bigg_models_data): Cofactor and Prosthetic Group Biosynthesis
Organism: an organism or community that the file does not name
84 reactions and 79 genes.
The model file names no subsystems; reactions are grouped by the subsystem or pathway that their identifiers have in BiGG, VMH, KEGG or MetaCyc, so a group may be only a fragment of its pathway.

reaction | equation | compartment | EC | gene rule | PMID
4-amino-4-deoxychorismate synthase | Chorismate + L-Glutamine → 4-amino-4-deoxychorismate + L-Glutamate | cytosol | 2.6.1.85 | CLOINNGCF_964251365_08170 | -
4-aminobenzoate synthase | 4-amino-4-deoxychorismate → 4-Aminobenzoate + H+ + Pyruvate | cytosol | 4.1.3.38 | CLOINNGCF_964251365_13935 | -
1-deoxy-D-xylulose 5-phosphate synthase | Glyceraldehyde 3-phosphate + H+ + Pyruvate → CO2 + 1-deoxy-D-xylulose 5-phosphate | cytosol | 2.2.1.7 | CLOINNGCF_964251365_01485 | -
1-deoxy-D-xylulose reductoisomerase | 1-deoxy-D-xylulose 5-phosphate + H+ + NADPH → 2-C-methyl-D-erythritol 4-phosphate + NADP+ | cytosol | 1.1.1.267 | CLOINNGCF_964251365_01025 | -
2-C-methyl-D-erythritol 4-phosphate cytidylyltransferase | 2-C-methyl-D-erythritol 4-phosphate + CTP + H+ → 4-(cytidine 5'-diphospho)-2-C-methyl-D-erythritol + Diphosphate | cytosol | 2.7.7.60 | CLOINNGCF_964251365_11800 | -
4-(cytidine 5'-diphospho)-2-C-methyl-D-erythritol kinase | 4-(cytidine 5'-diphospho)-2-C-methyl-D-erythritol + ATP → 2-phospho-4-(cytidine 5'-diphospho)-2-C-methyl-D-erythritol + ADP + H+ | cytosol | 2.7.1.148 | CLOINNGCF_964251365_20645 | -
2-C-methyl-D-erythritol 2,4-cyclodiphosphate synthase | 2-phospho-4-(cytidine 5'-diphospho)-2-C-methyl-D-erythritol → 2-C-methyl-D-erythritol 2,4-cyclodiphosphate + CMP | cytosol | 4.6.1.12 | CLOINNGCF_964251365_10755 | -
2C-methyl-D-erythritol 2,4 cyclodiphosphate dehydratase | 2-C-methyl-D-erythritol 2,4-cyclodiphosphate + NADH → 1-hydroxy-2-methyl-2-(E)-butenyl 4-diphosphate + H2O + NAD+ | cytosol | - | CLOINNGCF_964251365_01710 | -
1-hydroxy-2-methyl-2-(E)-butenyl 4-diphosphate reductase (dmpp) | 1-hydroxy-2-methyl-2-(E)-butenyl 4-diphosphate + H+ + NADH → Dimethylallyl diphosphate + H2O + NAD+ | cytosol | 1.17.1.2 | CLOINNGCF_964251365_01105 or CLOINNGCF_964251365_01730 | -
Dimethylallyltranstransferase | Dimethylallyl diphosphate + Isopentenyl diphosphate → Geranyl diphosphate + Diphosphate | cytosol | 2.5.1.1 | CLOINNGCF_964251365_01480 | -
Geranyltranstransferase | Geranyl diphosphate + Isopentenyl diphosphate → Farnesyl diphosphate + Diphosphate | cytosol | 2.5.1.10 | CLOINNGCF_964251365_01480 | -
Octaprenyl pyrophosphate synthase | Farnesyl diphosphate + 5 Isopentenyl diphosphate → All-trans-Octaprenyl diphosphate + 5 Diphosphate | cytosol | 2.5.1.90 | - | -
1,4-dihydroxy-2-naphthoate octaprenyltransferase | 1,4-Dihydroxy-2-naphthoate + H+ + All-trans-Octaprenyl diphosphate → 2-Demethylmenaquinol 8 + CO2 + Diphosphate | cytosol | 2.5.1.74 | - | -
S-adenosylmethione:2-demthylmenaquinole methyltransferase (menaquinone 8) | 2-Demethylmenaquinol 8 + S-Adenosyl-L-methionine → S-Adenosyl-L-homocysteine + H+ + Menaquinol 8 | cytosol | 2.1.1.163 | CLOINNGCF_964251365_09015 | -
Undecaprenyl diphosphate synthase | Farnesyl diphosphate + 8 Isopentenyl diphosphate + H+ → 8 Diphosphate + Undecaprenyl diphosphate | cytosol | 2.5.1.31 | CLOINNGCF_964251365_01015 | -
Isopentenyl-diphosphate D-isomerase | Isopentenyl diphosphate ⇌ Dimethylallyl diphosphate | cytosol | 5.3.3.2 | CLOINNGCF_964251365_01735 | -
1-hydroxy-2-methyl-2-(E)-butenyl 4-diphosphate reductase (ipdp) | 1-hydroxy-2-methyl-2-(E)-butenyl 4-diphosphate + H+ + NADH → H2O + Isopentenyl diphosphate + NAD+ | cytosol | 1.17.1.2 | CLOINNGCF_964251365_01105 or CLOINNGCF_964251365_01730 | -
Thiazole phosphate synthesis | ATP + L-Cysteine + 1-deoxy-D-xylulose 5-phosphate + L-Tyrosine → 4-Hydroxy-benzyl alcohol + 4-Methyl-5-(2-phosphoethyl)-thiazole + L-Alanine + AMP + CO2 + H2O + H+ + Diphosphate | cytosol | - | CLOINNGCF_964251365_00845 or CLOINNGCF_964251365_07435 or CLOINNGCF_964251365_07570 or CLOINNGCF_964251365_08995 | -
Thiamine-phosphate diphosphorylase | 2-Methyl-4-amino-5-hydroxymethylpyrimidine diphosphate + 4-Methyl-5-(2-phosphoethyl)-thiazole + H+ → Diphosphate + Thiamin monophosphate | cytosol | 2.5.1.3 | CLOINNGCF_964251365_07155 | -
Thiamine-phosphate kinase | ATP + Thiamin monophosphate → ADP + Thiamine diphosphate | cytosol | 2.7.4.16 | - | -
Acidphosphatase | 2 H2O + Thiamine diphosphate → H+ + 2 Phosphate + Thiamin | cytosol | 3.1.3.2 | CLOINNGCF_964251365_18245 | -
Dihydrofolate synthase | ATP + Dihydropteroate + L-Glutamate → ADP + 7,8-Dihydrofolate + H+ + Phosphate | cytosol | 6.3.2.12, 6.3.2.17 | CLOINNGCF_964251365_03315 | -
Dihydrofolate reductase | 7,8-Dihydrofolate + H+ + NADPH ⇌ NADP+ + 5,6,7,8-Tetrahydrofolate | cytosol | 1.5.1.3 | CLOINNGCF_964251365_01210 or CLOINNGCF_964251365_08550 or CLOINNGCF_964251365_10980 | -
Glutamyl-tRNA synthetase | ATP + L-Glutamate + TRNA (Glu) → AMP + L-Glutamyl-tRNA(Glu) + Diphosphate | cytosol | 6.1.1.17, 6.1.1.24 | CLOINNGCF_964251365_04540 | -
Glutamyl-tRNA reductase | L-Glutamyl-tRNA(Glu) + H+ + NADPH → L-Glutamate 1-semialdehyde + NADP+ + TRNA (Glu) | cytosol | 1.2.1.70 | CLOINNGCF_964251365_00535 | -
Glutamate-1-semialdehyde aminotransferase | L-Glutamate 1-semialdehyde ⇌ 5-Amino-4-oxopentanoate | cytosol | 5.4.3.8 | CLOINNGCF_964251365_00555 | -
Porphobilinogen synthase | 2 5-Amino-4-oxopentanoate → 2 H2O + H+ + Porphobilinogen | cytosol | 4.2.1.24 | CLOINNGCF_964251365_00550 | -
Hydroxymethylbilane synthase | H2O + 4 Porphobilinogen → Hydroxymethylbilane + 4 Ammonium | cytosol | 2.5.1.61, 4.3.1.8 | - | -
Uroporphyrinogen-III synthase | Hydroxymethylbilane → H2O + Uroporphyrinogen III | cytosol | 4.2.1.75 | CLOINNGCF_964251365_00545 | -
Uroporphyrinogen methyltransferase | 2 S-Adenosyl-L-methionine + Uroporphyrinogen III → 2 S-Adenosyl-L-homocysteine + Dihydrosirohydrochlorin + H+ | cytosol | 2.1.1.107 | CLOINNGCF_964251365_00545 or CLOINNGCF_964251365_00560 | -
Sirohydrochlorin dehydrogenase (NAD) | Dihydrosirohydrochlorin + NAD+ → H+ + NADH + Sirohydrochlorin | cytosol | 1.3.1.76 | CLOINNGCF_964251365_00560 | -
Sirohydrochlorin ferrochelatase | Fe2+ + Sirohydrochlorin → 3 H+ + Siroheme | cytosol | 4.99.1.4 | CLOINNGCF_964251365_00560 | -
Uroporphyrinogen decarboxylase (uroporphyrinogen III) | 4 H+ + Uroporphyrinogen III → 4 CO2 + Coproporphyrinogen III | cytosol | 4.1.1.37 | CLOINNGCF_964251365_03125 | -
Coproporphyrinogen oxidase (O2 required) | Coproporphyrinogen III + 2 H+ + O2 → 2 CO2 + 2 H2O + Protoporphyrinogen IX | cytosol | 1.3.3.3 | CLOINNGCF_964251365_01090 | -
Protoporphyrinogen oxidase (aerobic) | 1.5 O2 + Protoporphyrinogen IX → 3 H2O + Protoporphyrin | cytosol | 1.3.3.4 | CLOINNGCF_964251365_09710 or CLOINNGCF_964251365_19105 | -
Ferrochelatase | Fe2+ + Protoporphyrin → 2 H+ + Protoheme | cytosol | 4.99.1.1 | - | -
Protoporphyrinogen oxidase (anaerobic) | 3 Fumarate + Protoporphyrinogen IX → Protoporphyrin + 3 Succinate | cytosol | 1.3.3.4 | CLOINNGCF_964251365_19105 | -
O-Phospho-4-hydroxy-L-threonine:2-oxoglutarate aminotransferase | L-Glutamate + 2-Oxo-3-hydroxy-4-phosphobutanoate ⇌ 2-Oxoglutarate + O-Phospho-4-hydroxy-L-threonine | cytosol | 2.6.1.52 | CLOINNGCF_964251365_04385 | -
4-Hydroxy-L-threonine synthase | H2O + O-Phospho-4-hydroxy-L-threonine → 4-Hydroxy-L-threonine + Phosphate | cytosol | 4.2.3.1 | CLOINNGCF_964251365_16285 | -
4-Hydroxy-L-threonine kinase | 4-Hydroxy-L-threonine + ATP → ADP + H+ + O-Phospho-4-hydroxy-L-threonine | cytosol | 2.7.1 | - | -
L-aspartate oxidase | L-Aspartate + Fumarate → H+ + Iminoaspartate + Succinate | cytosol | 1.5.99 | CLOINNGCF_964251365_01860 | -
Quinolinate synthase | Dihydroxyacetone phosphate + Iminoaspartate → 2 H2O + Phosphate + Quinolinate | cytosol | 2.5.1.72 | CLOINNGCF_964251365_01855 | -
Nicotinate-nucleotide diphosphorylase (carboxylating) | 2 H+ + 5-Phospho-alpha-D-ribose 1-diphosphate + Quinolinate → CO2 + Nicotinate D-ribonucleotide + Diphosphate | cytosol | 2.4.2.19 | CLOINNGCF_964251365_01865 | -
3,4-Dihydroxy-2-butanone-4-phosphate synthase | D-Ribulose 5-phosphate → 3,4-dihydroxy-2-butanone 4-phosphate + Formate | cytosol | 4.1.99.12 | CLOINNGCF_964251365_05725 | -
Riboflavin synthase | 4-(1-D-Ribitylamino)-5-aminouracil + 3,4-dihydroxy-2-butanone 4-phosphate → 6,7-Dimethyl-8-(1-D-ribityl)lumazine + 2 H2O + Phosphate | cytosol | 2.5.1.78, 2.5.1.9 | CLOINNGCF_964251365_05720 or CLOINNGCF_964251365_05730 | -
Riboflavin synthase | 2 6,7-Dimethyl-8-(1-D-ribityl)lumazine → 4-(1-D-Ribitylamino)-5-aminouracil + Riboflavin C17H20N4O6 | cytosol | 2.5.1.9 | CLOINNGCF_964251365_05720 | -
Riboflavin kinase | ATP + Riboflavin C17H20N4O6 → ADP + FMN C17H19N4O9P + H+ | cytosol | 2.7.1.26 | CLOINNGCF_964251365_01440 | -
FMN adenylyltransferase | ATP + FMN C17H19N4O9P + H+ → FAD + Diphosphate | cytosol | 2.7.7.2 | CLOINNGCF_964251365_01440 | -
FMN reductase | FMN C17H19N4O9P + H+ + NADPH → Reduced FMN + NADP+ | cytosol | 1.5.1.-, 1.5.1.38, 1.5.1.39 | CLOINNGCF_964251365_13375 or CLOINNGCF_964251365_19120 | -
2-dehydropantoate 2-reductase | 2-Dehydropantoate + H+ + NADPH → NADP+ + (R)-Pantoate | cytosol | 1.1.1.169 | CLOINNGCF_964251365_12445 or CLOINNGCF_964251365_17275 | -
Pantothenate synthase | Beta-Alanine + ATP + (R)-Pantoate → AMP + H+ + (R)-Pantothenate + Diphosphate | cytosol | 6.3.2.1 | - | -
Pantothenate kinase | ATP + (R)-Pantothenate → D-4'-Phosphopantothenate + ADP + H+ | cytosol | 2.7.1.33 | CLOINNGCF_964251365_03785 or CLOINNGCF_964251365_10685 | -
Phosphopantothenate-cysteine ligase | D-4'-Phosphopantothenate + CTP + L-Cysteine → N-((R)-4-Phosphopantothenoyl)-L-cysteine + CMP + H+ + Diphosphate | cytosol | 6.3.2.5 | CLOINNGCF_964251365_03780 | -
Phosphopantothenoylcysteine decarboxylase | N-((R)-4-Phosphopantothenoyl)-L-cysteine + H+ → CO2 + Pantetheine 4'-phosphate | cytosol | 4.1.1.36 | CLOINNGCF_964251365_03780 | -
Pantetheine-phosphate adenylyltransferase | ATP + H+ + Pantetheine 4'-phosphate → Dephospho-CoA + Diphosphate | cytosol | 2.7.7.3 | CLOINNGCF_964251365_00440 | -
Dephospho-CoA kinase | ATP + Dephospho-CoA → ADP + CoA + H+ | cytosol | 2.7.1.24 | CLOINNGCF_964251365_12760 | -
Erythrose 4-phosphate dehydrogenase | D-Erythrose 4-phosphate + H2O + NAD+ ⇌ 4-Phospho-D-erythronate + 2 H+ + NADH | cytosol | 1.2.1.72 | - | -
Erythronate 4-phosphate (4per) dehydrogenase | 4-Phospho-D-erythronate + NAD+ ⇌ H+ + NADH + 2-Oxo-3-hydroxy-4-phosphobutanoate | cytosol | 1.1.1.290 | CLOINNGCF_964251365_12225 | -
GDP diphosphokinase | ATP + GDP → AMP + H+ + Guanosine 3',5'-bis(diphosphate) | cytosol | 2.7.6.5 | CLOINNGCF_964251365_14135 | -
Guanosine-3',5'-bis(diphosphate) 3'-diphosphatase | H2O + Guanosine 3',5'-bis(diphosphate) → GDP + Diphosphate | cytosol | 3.1.7.2 | CLOINNGCF_964251365_14135 | -
GTP cyclohydrolase I | GTP + H2O → 2-Amino-4-hydroxy-6-(erythro-1,2,3-trihydroxypropyl)dihydropteridine triphosphate + Formate + H+ | cytosol | 3.5.4.16 | - | -
Dihydroneopterin triphosphate pyrophosphatase | 2-Amino-4-hydroxy-6-(erythro-1,2,3-trihydroxypropyl)dihydropteridine triphosphate + H2O → Dihydroneopterin monophosphate + H+ + Diphosphate | cytosol | 3.6.1.67 | CLOINNGCF_964251365_03370 or CLOINNGCF_964251365_05530 | -
Dihydroneopterin monophosphate dephosphorylase | Dihydroneopterin monophosphate + H2O → Dihydroneopterin + Phosphate | cytosol | 3.6.1.- | CLOINNGCF_964251365_03370 or CLOINNGCF_964251365_05530 | -
GTP cyclohydrolase II (25drapp) | GTP + 3 H2O → 2,5-Diamino-6-(ribosylamino)-4-(3H)-pyrimidinone 5'-phosphate + Formate + 2 H+ + Diphosphate | cytosol | 3.5.4.25 | CLOINNGCF_964251365_05725 | -
Diaminohydroxyphosphoribosylaminopryrimidine deaminase (25drapp) | 2,5-Diamino-6-(ribosylamino)-4-(3H)-pyrimidinone 5'-phosphate + H2O + H+ → 5-Amino-6-(5'-phosphoribosylamino)uracil + Ammonium | cytosol | 3.5.4.26 | CLOINNGCF_964251365_14620 | -
5-amino-6-(5-phosphoribosylamino)uracil reductase | 5-Amino-6-(5'-phosphoribosylamino)uracil + H+ + NADPH → 5-Amino-6-(5'-phosphoribitylamino)uracil + NADP+ | cytosol | 1.1.1.193 | CLOINNGCF_964251365_05735 or CLOINNGCF_964251365_14620 | -
Pyrimidine phosphatase | 5-Amino-6-(5'-phosphoribitylamino)uracil + H2O → 4-(1-D-Ribitylamino)-5-aminouracil + Phosphate | cytosol | 3.1.3.-, 3.1.3.104 | CLOINNGCF_964251365_16470 | -
GTP diphosphokinase | ATP + GTP → AMP + Guanosine 3'-diphosphate 5'-triphosphate + H+ | cytosol | 2.7.6.5 | CLOINNGCF_964251365_01445 or CLOINNGCF_964251365_14135 | -
Guanosine-5'-triphosphate,3'-diphosphate diphosphatase | Guanosine 3'-diphosphate 5'-triphosphate + H2O → H+ + Phosphate + Guanosine 3',5'-bis(diphosphate) | cytosol | 3.6.1.11, 3.6.1.40 | - | -
Hydroxyethylthiazole kinase | 4-Methyl-5-(2-hydroxyethyl)-thiazole + ATP → 4-Methyl-5-(2-phosphoethyl)-thiazole + ADP + H+ | cytosol | 2.7.1.50 | CLOINNGCF_964251365_07160 or CLOINNGCF_964251365_07570 | -
Hydroxymethylpyrimidine kinase (ATP) | 4-Amino-5-hydroxymethyl-2-methylpyrimidine + ATP → 4-Amino-2-methyl-5-phosphomethylpyrimidine + ADP + H+ | cytosol | 2.7.1.49 | CLOINNGCF_964251365_11090 | -
Phosphomethylpyrimidine kinase | 4-Amino-2-methyl-5-phosphomethylpyrimidine + ATP → 2-Methyl-4-amino-5-hydroxymethylpyrimidine diphosphate + ADP | cytosol | 2.7.4.7 | CLOINNGCF_964251365_04095 or CLOINNGCF_964251365_11090 | -
2-Methyl-4-amino-5-hydroxymethylpyrimidine diphosphatase | 2-Methyl-4-amino-5-hydroxymethylpyrimidine diphosphate + H2O → 4-Amino-2-methyl-5-phosphomethylpyrimidine + H+ + Phosphate | cytosol | - | CLOINNGCF_964251365_11855 or CLOINNGCF_964251365_16475 | -
Isochorismate synthase | Chorismate ⇌ Isochorismate | cytosol | 5.4.4.2 | - | -
Isochorismatase | H2O + Isochorismate → 2,3-Dihydro-2,3-dihydroxybenzoate + Pyruvate | cytosol | 3.3.2.1 | CLOINNGCF_964251365_06220 or CLOINNGCF_964251365_06750 or CLOINNGCF_964251365_16390 | -
2,3-dihydro-2,3-dihydroxybenzoate dehydrogenase | 2,3-Dihydro-2,3-dihydroxybenzoate + NAD+ ⇌ 2,3-Dihydroxybenzoate + H+ + NADH | cytosol | 1.3.1.28 | CLOINNGCF_964251365_03695 | -
L threonine kinase | ATP + L-Threonine → ADP + H+ + L-Threonine O-3-phosphate | cytosol | 2.7.1.177 | CLOINNGCF_964251365_05885 or CLOINNGCF_964251365_06005 | -
NAD diphosphatase | H2O + NAD+ → AMP + 2 H+ + NMN | cytosol | 3.6.1.22, 3.6.1.9 | CLOINNGCF_964251365_02915 | -
Nicotinamide-nucleotide adenylyltransferase | ATP + H+ + NMN → NAD+ + Diphosphate | cytosol | 2.7.7.1, 2.7.7.18 | CLOINNGCF_964251365_00690 | -
NAD kinase | ATP + NAD+ → ADP + H+ + NADP+ | cytosol | 2.7.1.23 | CLOINNGCF_964251365_07460 | -
NAD synthase (nh3) | ATP + Deamino-NAD+ + Ammonium → AMP + H+ + NAD+ + Diphosphate | cytosol | 6.3.1.5, 6.3.5.1 | CLOINNGCF_964251365_14650 | -
Naphthoate synthase | O-Succinylbenzoyl-CoA → CoA + 1,4-Dihydroxy-2-naphthoate | cytosol | 4.1.3.36 | CLOINNGCF_964251365_12875 | -
Pyridoxal 5-phosphate phosphatase | H2O + Pyridoxal 5'-phosphate → Phosphate + Pyridoxal | cytosol | 3.1.3.74 | CLOINNGCF_964251365_05250 or CLOINNGCF_964251365_06250 or CLOINNGCF_964251365_11855 or CLOINNGCF_964251365_12615 | -
Ribosylnicotinamide kinase | ATP + N Ribosylnicotinamide → ADP + H+ + NMN | cytosol | 2.7.1.22 | - | -

Genes: CLOINNGCF_964251365_11855, CLOINNGCF_964251365_16475, CLOINNGCF_964251365_16285, CLOINNGCF_964251365_13935, CLOINNGCF_964251365_08170, CLOINNGCF_964251365_09015, CLOINNGCF_964251365_05735, CLOINNGCF_964251365_14620, CLOINNGCF_964251365_01860, CLOINNGCF_964251365_20645, CLOINNGCF_964251365_01090, CLOINNGCF_964251365_05725, CLOINNGCF_964251365_03695, CLOINNGCF_964251365_01210, CLOINNGCF_964251365_08550, CLOINNGCF_964251365_10980, CLOINNGCF_964251365_03315, CLOINNGCF_964251365_01480, CLOINNGCF_964251365_01105, CLOINNGCF_964251365_01730, CLOINNGCF_964251365_03370, CLOINNGCF_964251365_05530, CLOINNGCF_964251365_12760, CLOINNGCF_964251365_12445, CLOINNGCF_964251365_17275, CLOINNGCF_964251365_01025, CLOINNGCF_964251365_01485, CLOINNGCF_964251365_01440, CLOINNGCF_964251365_13375, CLOINNGCF_964251365_19120, CLOINNGCF_964251365_00555, CLOINNGCF_964251365_14135, CLOINNGCF_964251365_00535, CLOINNGCF_964251365_04540, CLOINNGCF_964251365_01445, CLOINNGCF_964251365_07160, CLOINNGCF_964251365_07570, CLOINNGCF_964251365_11090, CLOINNGCF_964251365_06220, CLOINNGCF_964251365_06750, CLOINNGCF_964251365_16390, CLOINNGCF_964251365_01735, CLOINNGCF_964251365_05885, CLOINNGCF_964251365_06005, CLOINNGCF_964251365_01710, CLOINNGCF_964251365_10755, CLOINNGCF_964251365_11800, CLOINNGCF_964251365_02915, CLOINNGCF_964251365_07460, CLOINNGCF_964251365_14650, CLOINNGCF_964251365_00690, CLOINNGCF_964251365_01865, CLOINNGCF_964251365_12875, CLOINNGCF_964251365_04385, CLOINNGCF_964251365_12225, CLOINNGCF_964251365_16470, CLOINNGCF_964251365_04095, CLOINNGCF_964251365_03785, CLOINNGCF_964251365_10685, CLOINNGCF_964251365_00550, CLOINNGCF_964251365_03780, CLOINNGCF_964251365_09710, CLOINNGCF_964251365_19105, CLOINNGCF_964251365_00440, CLOINNGCF_964251365_05250, CLOINNGCF_964251365_06250, CLOINNGCF_964251365_12615, CLOINNGCF_964251365_01855, CLOINNGCF_964251365_05720, CLOINNGCF_964251365_05730, CLOINNGCF_964251365_00560, CLOINNGCF_964251365_18245, CLOINNGCF_964251365_00845, CLOINNGCF_964251365_07435, CLOINNGCF_964251365_08995, CLOINNGCF_964251365_07155, CLOINNGCF_964251365_01015, CLOINNGCF_964251365_00545, CLOINNGCF_964251365_03125